# Cardiolipin Biosynthesis CL(16:1(9Z)/18:1(11Z)/18:2(9Z,12Z)/18:3(9Z,12Z,15Z)) (SMP0098888, PW099911)

Organism: Drosophila melanogaster
Category: Metabolic

## Summary
Cardiolipin (CL) is an important component of the inner mitochondrial membrane where it constitutes about 20% of the total lipid composition. It is essential for the optimal function of numerous enzymes that are involved in mitochondrial energy metabolism (Wikipedia). Cardiolipin biosynthesis occurs mainly in the mitochondria, but there also exists an alternative synthesis route for CDP-diacylglycerol that takes place in the endoplasmic reticulum. This second route may supplement this pathway. All membrane-localized enzymes are coloured dark green in the image. First, dihydroxyacetone phosphate (or glycerone phosphate) from glycolysis is used by the cytosolic enzyme glycerol-3-phosphate dehydrogenase [NAD(+)] to synthesize sn-glycerol 3-phosphate. Second, the mitochondrial outer membrane enzyme glycerol-3-phosphate acyltransferase esterifies an acyl-group to the sn-1 position of sn-glycerol 3-phosphate to form 1-acyl-sn-glycerol 3-phosphate (lysophosphatidic acid or LPA). Third, the enzyme 1-acyl-sn-glycerol-3-phosphate acyltransferase converts LPA into phosphatidic acid (PA or 1,2-diacyl-sn-glycerol 3-phosphate) by esterifying an acyl-group to the sn-2 position of the glycerol backbone. PA is then transferred to the inner mitochondrial membrane to continue cardiolipin synthesis. Fourth, magnesium-dependent phosphatidate cytidylyltransferase catalyzes the conversion of PA into CDP-diacylglycerol. Fifth, CDP-diacylglycerol--glycerol-3-phosphate 3-phosphatidyltransferase synthesizes phosphatidylglycerophosphate (PGP). Sixth, phosphatidylglycerophosphatase and protein-tyrosine phosphatase dephosphorylates PGP to form phosphatidylglycerol (PG). Last, cardiolipin synthase catalyzes the synthesis of cardiolipin by transferring a phosphatidyl group from a second CDP-diacylglycerol to PG. It requires a divalent metal cation cofactor.

## Steps
1. NADH + Dihydroxyacetone phosphate + Hydrogen Ion => NAD + Glycerol 3-phosphate; catalysed by Glycerol-3-phosphate dehydrogenase [NAD(+)], cytoplasmic (Gpdh)
2. Palmitoleyl-CoA + Glycerol 3-phosphate => Coenzyme A + LPA(16:1(9Z)/0:0); catalysed by BcDNA.GH07066 (mino)
3. LPA(16:1(9Z)/0:0) + cis-Vaccenoyl-CoA => Coenzyme A + PA(16:1(9Z)/18:1(11Z)); catalysed by 1-acyl-sn-glycerol-3-phosphate acyltransferase (Agpat1)
4. Transport: PA(16:1(9Z)/18:1(11Z)) [Mitochondrial Outer Membrane] => PA(16:1(9Z)/18:1(11Z)) [Mitochondrial Inner Membrane]
5. PA(16:1(9Z)/18:1(11Z)) + Cytidine triphosphate => CDP-DG(16:1(9Z)/18:1(11Z)) + Pyrophosphate; catalysed by Phosphatidate cytidylyltransferase (CdsA-RA); EC 2.7.7.41
6. CDP-DG(16:1(9Z)/18:1(11Z)) + Glycerol 3-phosphate => Cytidine monophosphate + PGP(16:1(9Z)/18:1(11Z)); catalysed by CDP-diacylglycerol--glycerol-3-phosphate 3-phosphatidyltransferase (PL D); EC 2.7.8.5
7. Water + PGP(16:1(9Z)/18:1(11Z)) => PG(16:1(9Z)/18:1(11Z)) + Phosphate; catalysed by Phosphatidylglycerophosphatase and protein-tyrosine phosphatase 1 (PTPMT1)
8. CDP-DG(18:2(9Z,12Z)/18:3(9Z,12Z,15Z)) + PG(16:1(9Z)/18:1(11Z)) => Cytidine monophosphate + CL(16:1(9Z)/18:1(11Z)/18:2(9Z,12Z)/18:3(9Z,12Z,15Z)); catalysed by Probable cardiolipin synthase (CMP-forming) (CLS)

## Linked pathways
Glycolysis via Dihydroxyacetone phosphate

## Proteins
Phosphatidate cytidylyltransferase (CdsA-RA, B6IDT4); BcDNA.GH07066 (mino, Q9Y137); 1-acyl-sn-glycerol-3-phosphate acyltransferase (Agpat1, Q9VYJ4); Glycerol-3-phosphate dehydrogenase [NAD(+)], cytoplasmic (Gpdh, Q9VML0); CDP-diacylglycerol--glycerol-3-phosphate 3-phosphatidyltransferase (PL D, Q9VE36); Phosphatidylglycerophosphatase and protein-tyrosine phosphatase 1 (PTPMT1, Q9VCI6); Probable cardiolipin synthase (CMP-forming) (CLS, Q9VBN4)

## Metabolites
CDP-DG(16:1(9Z)/18:1(11Z)); CDP-DG(18:2(9Z,12Z)/18:3(9Z,12Z,15Z)); CL(16:1(9Z)/18:1(11Z)/18:2(9Z,12Z)/18:3(9Z,12Z,15Z)); Coenzyme A; Cytidine monophosphate; Cytidine triphosphate; Dihydroxyacetone phosphate; Glycerol 3-phosphate; Hydrogen Ion; LPA(16:1(9Z)/0:0); NAD; NADH; PA(16:1(9Z)/18:1(11Z)); PG(16:1(9Z)/18:1(11Z)); PGP(16:1(9Z)/18:1(11Z)); Palmitoleyl-CoA; Phosphate; Pyrophosphate; Water; cis-Vaccenoyl-CoA